Reactions with no subsystem in Acetobacter pasteurianus IFO 3283-03
Subsystem of Path2Models BMID000000141251, a genome-scale metabolic model of Acetobacter pasteurianus IFO 3283-03. It holds 20 reactions and 38 genes.

1. succinate:acceptor oxidoreductase, EC 1.3.99.1
   AH2 + fumarate(2-) <-> succinate(2-) + an oxidized electron acceptor  (intracellular)
   Genes: APA03_00310 or APA03_00320 or APA03_00330 or APA03_00340

2. O3-acetyl-L-serine:thiosulfate 2-amino-2-carboxyethyltransferase (reducing, L-cysteine-forming), EC 2.5.1.47, 2.5.1.49, 4.2.99.8
   H(+) + thioredoxin + trioxidosulfanidosulfate(1-) + O-acetyl-L-serine zwitterion <-> thioredoxin disulfide + acetate + L-cysteine zwitterion + HSO(3)(-)  (intracellular)
   Genes: APA03_07480 or APA03_22700

3. citrate oxaloacetate-lyase (forming acetate from the pro-S carboxymethyl group of citrate), EC 4.1.3.6
   citrate <-> acetate + oxaloacetate  (intracellular)
   Genes: APA03_10670

4. R05062, EC 1.1.2.8, 1.1.99.8
   prop-2-ynal + pyrroloquinoline quinol(3-) <-> prop-2-yn-1-ol + pyrroloquinoline quinone  (intracellular)
   Genes: APA03_00870 or APA03_22100

5. methanol:hydrogen-peroxide oxidoreductase, EC 1.11.1.21, 1.11.1.6, 1.11.1.7
   2 H2O + formaldehyde <-> methanol + hydrogen peroxide  (intracellular)
   Genes: APA03_13180

6. Cystathionine L-homocysteine-lyase (deaminating), EC 4.4.1.8
   H2O + cystathionine <-> homocysteine zwitterion + NH4(+) + pyruvate  (intracellular)
   Genes: APA03_11930

7. 2-Acetolactate pyruvate-lyase (carboxylating), EC 2.2.1.6
   pyruvate + 2-Hydroxyethyl-ThPP <-> H(+) + 2-acetyllactate + Thiamine diphosphate  (intracellular)
   Genes: APA03_03810 or APA03_19260 or APA03_19270

8. pyruvate:NAD+ 2-oxidoreductase (CoA-acetylating), EC 1.2.1.-, 1.2.1.51, 1.2.4.1, 1.8.1.4, 2.3.1.12
   CoA + pyruvate + NAD(+) <-> NADH(2-) + CO(2) + acetyl-CoA(4-)  (intracellular)
   Genes: APA03_05940 or APA03_05950 or APA03_05960 or APA03_07680 or APA03_12150 or APA03_12160 or APA03_12170 or APA03_12180

9. Acetyl-CoA:carbon-dioxide ligase (ADP-forming), EC 6.4.1.2
   acetyl-CoA(4-) + Carboxybiotin-carboxyl-carrier protein <-> malonyl-CoA(5-) + Holo-[carboxylase]  (intracellular)
   Genes: APA03_07900 or APA03_20730 or APA03_25200 or APA03_25210 or APA03_26080

10. biotin-carboxyl-carrier-protein:carbon-dioxide ligase (ADP-forming), EC 6.3.4.14
   ATP + bicarbonate + Holo-[carboxylase] <-> Carboxybiotin-carboxyl-carrier protein + ADP + phosphate  (intracellular)
   Genes: APA03_20730 or APA03_25210 or APA03_07900 or APA03_25200 or APA03_26080

11. 2-Oxoglutarate dehydrogenase complex, EC 1.2.1.52, 1.2.4.2, 1.8.1.4, 2.3.1.61
   CoA + 2-oxoglutarate + NAD(+) <-> NADH(2-) + CO(2) + succinyl-CoA(5-)  (intracellular)
   Genes: APA03_07660 or APA03_07670 or APA03_07680 or APA03_12150

12. 2-oxoglutarate:[dihydrolipoyllysine-residue succinyltransferase]-lipoyllysine 2-oxidoreductase (decarboxylating, acceptor-succinylating), EC 1.2.4.2
   2 H(+) + 2-oxoglutarate + Enzyme N6-(lipoyl)lysine <-> CO(2) + [Dihydrolipoyllysine-residue succinyltransferase] S-succinyldihydrolipoyllysine  (intracellular)
   Genes: APA03_07660 or APA03_07670 or APA03_07680 or APA03_12150

13. R09094
   H(+) + formate <-> CO(2) + H2  (intracellular)
   Genes: APA03_14840 or APA03_14850 or APA03_14860

14. RXN-13158.c, EC 1.1.1.85
   NAD(+) + (2R,3S)-3-isopropylmalate(2-) <-> NADH(2-) + CO(2) + 4-methyl-2-oxopentanoate  (intracellular)
   Genes: APA03_17110

15. L-Histidinol:NAD+ oxidoreductase, EC 1.1.1.23
   3 H(+) + 2 NADH(2-) + L-histidine zwitterion <-> L-histidinol(1+) + H2O + 2 NAD(+)  (intracellular)
   Genes: APA03_19890

16. citrate hydroxymutase, EC 4.2.1.3
   isocitrate(3-) <-> citrate  (intracellular)
   Genes: APA03_25120

17. 3-isopropylmalate dehydratase, EC 4.2.1.33
   (2S)-2-isopropylmalate(2-) <-> (2R,3S)-3-isopropylmalate(2-)  (intracellular)
   Genes: APA03_17130 or APA03_17120

18. BIOMASS_REACTION
   glycine + L-tyrosine zwitterion + L-aspartate(1-) + L-lysinium(1+) + L-threonine zwitterion + L-isoleucine zwitterion + L-leucine zwitterion + L-valine zwitterion + L-argininium(1+) + L-asparagine zwitterion + glutamate(1-) + L-glutamine zwitterion + L-proline + L-histidine zwitterion + L-alanine zwitterion + L-serine + L-cysteine zwitterion + L-methionine zwitterion + L-phenylalanine + L-tryptophan zwitterion + AMP + GMP(3-) + CMP + UMP(2-) + dAMP + dGMP(2-) + dCMP(2-) + dTMP + glycogen + ATP -> ADP + phosphate + biomass  (biomass)

19. R07465
   2-iminoacetate + C15815 + L-tyrosine zwitterion <-> 4-methyl-5-(2-phosphonatooxyethyl)thiazole(2-)  (intracellular)
   Genes: APA03_11020

20. R07464
   4-methyl-5-(2-phosphonatooxyethyl)thiazole(2-) <-> C15815 + 1-deoxy-D-xylulose 5-phosphate(2-) + L-tyrosine zwitterion  (intracellular)
   Genes: APA03_11020

Genes: APA03_00310, APA03_00320, APA03_00330, APA03_00340, APA03_20730, APA03_25210, APA03_07900, APA03_25200, APA03_26080, APA03_07480, APA03_22700, APA03_00870, APA03_22100, APA03_03810, APA03_19260, APA03_19270, APA03_13180, APA03_11020, APA03_11930, APA03_25120, APA03_05940, APA03_05950, APA03_05960, APA03_07680, APA03_12150, APA03_12160, APA03_12170, APA03_12180, APA03_07660, APA03_07670, APA03_10670, APA03_14840, APA03_14850, APA03_14860, APA03_17110, APA03_17130, APA03_17120, APA03_19890